Gut microbiome atlas model msp_0190: Carbon fixation in photosynthetic organisms
Organism: Bacteroides sp. CAG:530 (metagenomic species pangenome msp_0190)
3 reactions.
The model file names no subsystems; reactions are grouped by the subsystem or pathway that their identifiers have in BiGG, VMH, KEGG or MetaCyc, so a group may be only a fragment of its pathway.

1. D-Fructose-6-phosphate D-erythrose-4-phosphate-lyase (rxn00548), EC 4.1.2.9, 4.1.2.22
   Phosphate + H+ + D-fructose-6-phosphate -> H2O + Acetylphosphate + D-Erythrose4-phosphate  (cytosol)

2. D-Fructose 6-phosphate:D-glyceraldehyde-3-phosphate glycolaldehyde (rxn00785), EC 2.2.1.1
   D-fructose-6-phosphate + Glyceraldehyde3-phosphate <-> D-Xylulose5-phosphate + D-Erythrose4-phosphate  (cytosol)

3. Sedoheptulose 1,7-bisphosphate D-glyceraldehyde-3-phosphate-lyase (rxn01334), EC 4.1.2.13
   Sedoheptulose 1,7-bisphosphate <-> Glycerone-phosphate + D-Erythrose4-phosphate  (cytosol)